Membrane Lipid Metabolism in an organism or community that the file does not name
Subsystem of SRR9222132.asm1 (Gibbons-Lab/2021_microbiome_course_data), a genome-scale metabolic model of an organism or community that the file does not name. It holds 18 reactions and 9 genes.
The model file names no subsystems; reactions are grouped by the subsystem or pathway that their identifiers have in BiGG, VMH, KEGG or MetaCyc, so a group may be only a fragment of its pathway.

- 2 Acetyl-CoA ⇌ Acetoacetyl-CoA + CoA in the cytosol. Acetyl-CoA C-acetyltransferase (EC 2.3.1.9), no gene assigned.
- Acetoacetyl-CoA + H+ + NADH ⇌ (S)-3-Hydroxybutanoyl-CoA + NAD+ in the cytosol. 3-hydroxyacyl-CoA dehydrogenase (acetoacetyl-CoA) (EC 1.1.1.35), encoded by k141_72_165.
- (S)-3-Hydroxybutanoyl-CoA ⇌ Crotonoyl-CoA + H2O in the cytosol. 3-hydroxyacyl-CoA dehydratase (3-hydroxybutanoyl-CoA) (EC 4.2.1.150, 4.2.1.17, 4.2.1.55), encoded by k141_114_9.
- Acetyl-CoA + Hexanoyl-CoA (n-C6:0CoA) ⇌ 3-Oxooctanoyl-CoA + CoA in the cytosol. Acetyl-CoA C-acyltransferase (hexanoyl-CoA) (r) (EC 2.3.1.9), no gene assigned.
- Acetyl-CoA + Dodecanoyl-CoA (n-C12:0CoA) ⇌ 3-Oxotetradecanoyl-CoA + CoA in the cytosol. Acetyl-CoA C-acyltransferase (dodecanoyl-CoA) (r) (EC 2.3.1.16, 2.3.1.9), no gene assigned.
- Acetyl-CoA + ATP + Bicarbonate → ADP + H+ + Malonyl CoA + Phosphate in the cytosol. Acetyl-CoA carboxylase (EC 6.4.1.2), encoded by k141_114_17 or k141_114_19 or k141_114_20 or k141_114_21 or k141_92_20 or (k141_114_17 and k141_114_19) or (k141_114_19 and k141_114_20) or (k141_114_19 and k141_114_21) or (k141_114_19 and k141_114_20 and k141_114_21) or (k141_114_17 and k141_114_19 and k141_114_20 and k141_114_21) or (k141_114_19 and k141_114_20 and k141_114_21 and k141_92_20) or (k141_114_17 and k141_114_19 and k141_114_20 and k141_114_21 and k141_92_20).
- Acyl carrier protein + Malonyl CoA ⇌ CoA + Malonyl-[acyl-carrier protein] in the cytosol. Malonyl-CoA-ACP transacylase (EC 2.3.1.-, 2.3.1.0, 2.3.1.39, 2.3.1.85, 2.3.1.86), encoded by k141_114_14 or k141_87_8 or (k141_114_14 and k141_87_8).
- Tetradecenoyl-CoA (n-C14:1CoA) ⇌ Trans-Tetradec-2-enoyl-CoA in the cytosol. 3-cis-2-trans-enoyl-CoA isomerase (EC 5.3.3.8), encoded by k141_114_9.
- (S)-3-Hydroxytetradecanoyl-CoA ⇌ H2O + Trans-Tetradec-2-enoyl-CoA in the cytosol. 3-hydroxyacyl-CoA dehydratase (3-hydroxytetradecanoyl-CoA) (EC 4.2.1.17, 4.2.1.74), encoded by k141_114_9.
- Hexadecenoyl-CoA (n-C16:1CoA) ⇌ Trans-Hexadec-2-enoyl-CoA in the cytosol. 3-cis-2-trans-enoyl-CoA isomerase (EC 5.3.3.8), encoded by k141_114_9.
- (S)-3-Hydroxyhexadecanoyl-CoA ⇌ H2O + Trans-Hexadec-2-enoyl-CoA in the cytosol. 3-hydroxyacyl-CoA dehydratase (3-hydroxyhexadecanoyl-CoA) (EC 4.2.1.17, 4.2.1.74), encoded by k141_114_9.
- Octadecenoyl-CoA (n-C18:1CoA) ⇌ Trans-Octadec-2-enoyl-CoA in the cytosol. 3-cis-2-trans-enoyl-CoA isomerase (EC 5.3.3.8), encoded by k141_114_9.
- (S)-3-Hydroxyoctadecanoyl-CoA ⇌ H2O + Trans-Octadec-2-enoyl-CoA in the cytosol. 3-hydroxyacyl-CoA dehydratase (3-hydroxyoctadecanoyl-CoA) (EC 4.2.1.134, 4.2.1.17), encoded by k141_114_9.
- (S)-3-Hydroxyhexanoyl-CoA ⇌ H2O + Trans-Hex-2-enoyl-CoA in the cytosol. 3-hydroxyacyl-CoA dehydratase (3-hydroxyhexanoyl-CoA) (EC 4.2.1.17, 4.2.1.74), encoded by k141_114_9.
- (S)-3-Hydroxyoctanoyl-CoA ⇌ H2O + Trans-Oct-2-enoyl-CoA in the cytosol. 3-hydroxyacyl-CoA dehydratase (3-hydroxyoctanoyl-CoA) (EC 4.2.1.17, 4.2.1.74), encoded by k141_114_9.
- (S)-3-Hydroxydecanoyl-CoA ⇌ Trans-Dec-2-enoyl-CoA + H2O in the cytosol. 3-hydroxyacyl-CoA dehydratase (3-hydroxydecanoyl-CoA) (EC 4.2.1.17, 4.2.1.74), encoded by k141_114_9.
- (S)-3-Hydroxydodecanoyl-CoA ⇌ Trans-Dodec-2-enoyl-CoA + H2O in the cytosol. 3-hydroxyacyl-CoA dehydratase (3-hydroxydodecanoyl-CoA) (EC 4.2.1.17, 4.2.1.74), encoded by k141_114_9.
- 3-Hydroxypentoyl-CoA ⇌ H2O + Pent-2-enoyl-CoA in the cytosol. 3-hydroxyacyl-CoA dehydratase (3-hydroxypentanoyl-CoA), encoded by k141_114_9.

Genes: k141_114_17, k141_114_19, k141_114_20, k141_114_21, k141_92_20, k141_114_9, k141_72_165, k141_114_14, k141_87_8